KBase model GCF_000007645.1: genome-scale metabolic model of Staphylococcus epidermidis ATCC 12228

The model has 1224 reactions, 1091 metabolites and 733 genes. Metabolites by compartment: cytosol 971, extracellular space 120.
The model file names no subsystems; reactions are grouped by the subsystem or pathway that their identifiers have in BiGG, VMH, KEGG or MetaCyc, so a group may be only a fragment of its pathway.

Subsystems (reactions, genes):
- Reactions with no subsystem: 254, 192
- Exchange and demand reactions: 122, 0
- Glycerophospholipid metabolism: 87, 15
- Transport: 80, 76
- Purine metabolism: 54, 47
- Pyrimidine metabolism: 52, 32
- Transport, Inner Membrane: 33, 40
- Fatty acid biosynthesis: 29, 15
- Glycine, serine and threonine metabolism: 26, 30
- Arginine and proline metabolism: 23, 28
- Glycolysis / Gluconeogenesis: 21, 26
- Porphyrin and chlorophyll metabolism: 21, 13
- Phenylalanine, tyrosine and tryptophan biosynthesis: 19, 17
- Pentose phosphate pathway: 17, 16
- Folate biosynthesis: 15, 12
- Ubiquinone and other terpenoid-quinone biosynthesis: 15, 8
- Valine, leucine and isoleucine degradation: 14, 8
- Cysteine and methionine metabolism: 12, 11
- Fatty acid elongation: 12, 4
- Oxidative Phosphorylation: 12, 16
- Histidine metabolism: 12, 12
- Pyruvate metabolism: 11, 15
- Citrate cycle (TCA cycle): 11, 9
- Pantothenate and CoA biosynthesis: 11, 10
- Terpenoid backbone biosynthesis: 11, 11
- Lysine biosynthesis: 10, 6
- Amino sugar and nucleotide sugar metabolism: 10, 10
- Alanine, aspartate and glutamate metabolism: 10, 11
- Nicotinate and nicotinamide metabolism: 10, 6
- Glyoxylate and dicarboxylate metabolism: 9, 10
- Riboflavin metabolism: 9, 5
- Thiamine metabolism: 8, 7
- One carbon pool by folate: 8, 5
- Valine, leucine and isoleucine biosynthesis: 8, 6
- Peptidoglycan biosynthesis: 7, 4
- Inorganic Ion Transport and Metabolism: 7, 13
- Pentose and glucuronate interconversions: 6, 6
- Transport, extracellular: 6, 4
- Cofactor and Prosthetic Group Biosynthesis: 4, 5
- Methane metabolism: 4, 5
- Phenylalanine metabolism: 4, 5
- Nitrogen metabolism: 4, 3
- Glycerolipid metabolism: 4, 6
- Galactose metabolism: 4, 7
- Biotin metabolism: 4, 4
- Lysine degradation: 3, 2
- Vitamin B6 metabolism: 3, 4
- Transport, Vacuolar: 3, 3
- Fatty Acid Degradation: 3, 4
- Fructose and mannose metabolism: 3, 4
- Sulfur metabolism: 3, 3
- D-Alanine metabolism: 3, 2
- Butanoate metabolism: 3, 4
- Propanoate metabolism: 3, 3
- Citric Acid Cycle: 3, 7
- D-Glutamine and D-glutamate metabolism: 3, 3
- Naphthalene degradation: 3, 1
- beta-Alanine metabolism: 3, 4
- glycerol-3-phosphate to cytochrome bo oxidase electron transfer: 2, 1
- Taurine and hypotaurine metabolism: 2, 2
- Inositol phosphate metabolism: 2, 1
- Carbon fixation in photosynthetic organisms: 2, 3
- Aminobenzoate degradation: 2, 2
- superpathway of chorismate metabolism: 2, 1
- Streptomycin biosynthesis: 2, 2
- Glutathione metabolism: 2, 3
- adenosylcobalamin biosynthesis II (aerobic): 2, 2
- aerobic respiration I (cytochrome c): 2, 6
- Tryptophan metabolism: 2, 2
- long-chain fatty acid activation: 2, 3
- Valine, leucine, and isoleucine metabolism: 2, 2
- Starch and sucrose metabolism: 1, 1
- S-adenosyl-L-methionine cycle I: 1, 1
- (aminomethyl)phosphonate degradation: 1, 1
- Methionine Metabolism: 1, 1
- Cysteine Metabolism: 1, 1
- Polycyclic aromatic hydrocarbon degradation: 1, 1
- spermine and spermidine degradation I: 1, 3
- Purine and Pyrimidine Biosynthesis: 1, 1
- poly(ribitol phosphate) wall teichoic acid biosynthesis I (B. subtilis): 1, 1
- glycerol degradation I: 1, 1
- Teichoic acid biosynthesis: 1, 2
- superpathway of phospholipid biosynthesis I (bacteria): 1, 2
- Peptidoglycan Metabolism: 1, 1
- Synthesis and degradation of ketone bodies: 1, 1
- Transport, periplasmatic: 1, 1
- Lipoic acid metabolism: 1, 1
- superoxide radicals degradation: 1, 1
- TCA cycle VII (acetate-producers): 1, 4
- Dioxin degradation: 1, 1
- Oxidoreduction of electron transfer metabolites: 1, 1
- rubber biosynthesis: 1, 1
- glycerol degradation V: 1, 3
- heterolactic fermentation: 1, 1
- ATP biosynthesis: 1, 5
- Tyrosine metabolism: 1, 1
- superpathway of methylglyoxal degradation: 1, 2
- acetoin degradation: 1, 4
- ophiobolin F biosynthesis: 1, 2
- enterobacterial common antigen biosynthesis: 1, 1
- Quinone Biosynthesis: 1, 2
- pyruvate to cytochrome bo oxidase electron transfer: 1, 1
- Methionine and cysteine metabolism: 1, 1
- Central Metabolism: 1, 2
- Carbon fixation pathways in prokaryotes: 1, 3
- superpathway of cytosolic glycolysis (plants), pyruvate dehydrogenase and TCA cycle: 1, 2
- Channel-type facilitator: 1, 1
- Styrene degradation: 1, 1
- Nucleotide Metabolism: 1, 1
- arsenic detoxification (mammals): 1, 3
- superpathway of histidine, purine, and pyrimidine biosynthesis: 1, 1
- Transport, Outer Membrane Porin: 1, 2
- sedoheptulose bisphosphate bypass: 1, 1
- pyruvate fermentation to ethanol II: 1, 1
- pentose phosphate pathway (oxidative branch) I: 1, 3
- Fatty acid activation: 1, 3
- Benzoate degradation: 1, 1
- Fatty Acid Metabolism: 1, 0
- L-lysine biosynthesis I: 1, 0
- Fatty acid synthesis: 1, 0

Biomass reaction GramPositiveBiomass auto biomass: 41.2914 ATP + 0.00793966 NAD + 0.00793966 NADP + 0.00793966 CoA + 0.00793966 FAD + 0.00793966 Pyridoxal phosphate + 0.00793966 S-Adenosyl-L-methionine + 0.261005 L-Glutamate + 0.00793966 Heme + 0.00793966 Mn2+ + 0.409331 Glycine + 0.00793966 Zn2+ + 0.267561 L-Alanine + 0.0424026 GTP + 0.323695 L-Lysine + 0.148326 L-Aspartate + 0.00793966 GSH + 0.00793966 Sulfate + 0.193398 L-Arginine + 0.0261242 CTP + 0.261005 L-Glutamine + 0.216753 L-Serine + 0.00793966 TPP + 0.00793966 Cu2+ + 0.113498 L-Methionine + 0.0282247 UTP + 0.00793966 Ca2+ + 0.0544956 L-Tryptophan + 0.176189 L-Phenylalanine + 41.257 H+ + 0.11104 L-Tyrosine + 0.056954 L-Cysteine + 0.00793966 Tetrahydrofolate + 0.00793966 Cl- + 0.34746 L-Leucine + 0.0182773 dATP + 0.00793966 Putrescine + 0.0819482 L-Histidine + 0.161028 L-Proline + 0.148326 L-Asparagine + 0.00793966 Co2+ + 0.307716 L-Valine + 0.186842 L-Threonine + 0.00793966 Calomide + 0.00793966 10-Formyltetrahydrofolate + 0.00793966 K+ + 0.00793966 Riboflavin + 0.00860108 dGTP + 0.00793966 Mg + 0.00793966 Spermidine + 0.270429 L-Isoleucine + 0.00793966 5-Methyltetrahydrofolate + 0.00860108 dCTP + 0.0182773 TTP + 0.00793966 Siroheme + 0.00180606 Bactoprenyl diphosphate + 0.00793966 Fe2+ + 0.00793966 fe3 + 0.00180606 tcam + 0.00793966 ACP + 0.00793966 2-Demethylmenaquinone 8 + 0.00793966 Menaquinone 8 + 0.00858713 phosphatidylethanolamine dioctadecanoyl + 0.00858713 Phosphatidylglycerol dioctadecanoyl + 0.00793966 Ubiquinone-8 + 0.00180606 Peptidoglycan polymer (n subunits) + 0.00180606 glycerol teichoic acid (n=45), linked, unsubstituted + 0.00180606 glycerol teichoic acid (n=45), linked, D-ala substituted + 0.00180606 glycerol teichoic acid (n=45), linked, glucose substituted + 0.00858713 Diisoheptadecanoylphosphatidylethanolamine + 0.00858713 Dianteisoheptadecanoylphosphatidylethanolamine + 0.00858713 Diisoheptadecanoylphosphatidylglycerol + 0.00858713 Dianteisoheptadecanoylphosphatidylglycerol + 0.00180606 Stearoyllipoteichoic acid (n=24), linked, unsubstituted + 0.00180606 Isoheptadecanoyllipoteichoic acid (n=24), linked, unsubstituted + 0.00180606 Anteisoheptadecanoyllipoteichoic acid (n=24), linked, unsubstituted + 0.00180606 Stearoyllipoteichoic acid (n=24), linked, glucose substituted + 0.00180606 Isoheptadecanoyllipoteichoic acid (n=24), linked, glucose substituted + 0.00180606 Anteisoheptadecanoyllipoteichoic acid (n=24), linked, glucose substituted + 0.00180606 Stearoyllipoteichoic acid (n=24), linked, N-acetyl-D-glucosamine + 0.00180606 Isoheptadecanoyllipoteichoic acid (n=24), linked, N-acetyl-D-glucosamine + 0.00180606 Anteisoheptadecanoyllipoteichoic acid (n=24), linked, N-acetyl-D-glucosamine + 0.00180606 Stearoyllipoteichoic acid (n=24), linked, D-alanine substituted + 0.00180606 Isoheptadecanoyllipoteichoic acid (n=24), linked, D-alanine substituted + 0.00180606 Anteisoheptadecanoyllipoteichoic acid (n=24), linked, D-alanine substituted + 0.00858713 Stearoylcardiolipin (B. subtilis) + 0.00858713 Isoheptadecanoylcardiolipin (B. subtilis) + 0.00858713 Anteisoheptadecanoylcardiolipin (B. subtilis) + Protein biosynthesis + DNA replication + RNA transcription => 45.354 H2O + 41.257 ADP + 41.2491 Phosphate + 0.184903 PPi + 0.00793966 Dimethylbenzimidazole + 0.00793966 Cobinamide + Biomass + 0.00793966 apo-ACP + 0.00722423 Peptidoglycan polymer (n-1 subunits)